Sphingoglycolipid metabolism in Saccharomyces cerevisiae S288C
Subsystem of Model Exported from COBRA Toolbox (hongzhonglu/yeast_GEM_multi_omics_analysis), a genome-scale metabolic model of Saccharomyces cerevisiae S288C. It holds 93 reactions and 6 genes.

- GDP-alpha-D-mannose + inositol-P-ceramide B' (C24) -> GDP + H+ + mannosylinositol phosphorylceramide B' (C24) in the cytoplasm. MIPC synthase, encoded by (CSG2 [YBR036C] and CSH1 [YBR161W]) or (CSG2 [YBR036C] and SUR1 [YPL057C]). model.S(604,599) curated (PR #222)
- mannosylinositol phosphorylceramide B' (C24) + 1-phosphatidyl-1D-myo-inositol (1-16:0, 2-16:1) -> inositol phosphomannosylinositol phosphoceramide B' (C24) + diglyceride (1-16:0, 2-16:1) in the cytoplasm. inositolphosphotransferase (PI (1-16:0, 2-16:1) MIPC-B' (C24)), encoded by IPT1 [YDR072C].
- mannosylinositol phosphorylceramide B' (C24) + 1-phosphatidyl-1D-myo-inositol (1-16:1, 2-16:1) -> inositol phosphomannosylinositol phosphoceramide B' (C24) + diglyceride (1-16:1, 2-16:1) in the cytoplasm. inositolphosphotransferase (PI (1-16:1, 2-16:1) MIPC-B' (C24)), encoded by IPT1 [YDR072C].
- mannosylinositol phosphorylceramide B' (C24) + 1-phosphatidyl-1D-myo-inositol (1-18:0, 2-16:1) -> inositol phosphomannosylinositol phosphoceramide B' (C24) + diglyceride (1-18:0, 2-16:1) in the cytoplasm. inositolphosphotransferase (PI (1-18:0, 2-16:1) MIPC-B' (C24)), encoded by IPT1 [YDR072C].
- mannosylinositol phosphorylceramide B' (C24) + 1-phosphatidyl-1D-myo-inositol (1-18:1, 2-16:1) -> inositol phosphomannosylinositol phosphoceramide B' (C24) + diglyceride (1-18:1, 2-16:1) in the cytoplasm. inositolphosphotransferase (PI (1-18:1, 2-16:1) MIPC-B' (C24)), encoded by IPT1 [YDR072C].
- mannosylinositol phosphorylceramide B' (C24) + 1-phosphatidyl-1D-myo-inositol (1-16:0, 2-18:1) -> inositol phosphomannosylinositol phosphoceramide B' (C24) + diglyceride (1-16:0, 2-18:1) in the cytoplasm. inositolphosphotransferase (PI (1-16:0, 2-18:1) MIPC-B' (C24)), encoded by IPT1 [YDR072C].
- mannosylinositol phosphorylceramide B' (C24) + 1-phosphatidyl-1D-myo-inositol (1-16:1, 2-18:1) -> inositol phosphomannosylinositol phosphoceramide B' (C24) + diglyceride (1-16:1, 2-18:1) in the cytoplasm. inositolphosphotransferase (PI (1-16:1, 2-18:1) MIPC-B' (C24)), encoded by IPT1 [YDR072C].
- mannosylinositol phosphorylceramide B' (C24) + 1-phosphatidyl-1D-myo-inositol (1-18:0, 2-18:1) -> inositol phosphomannosylinositol phosphoceramide B' (C24) + diglyceride (1-18:0, 2-18:1) in the cytoplasm. inositolphosphotransferase (PI (1-18:0, 2-18:1) MIPC-B' (C24)), encoded by IPT1 [YDR072C].
- mannosylinositol phosphorylceramide B' (C24) + 1-phosphatidyl-1D-myo-inositol (1-18:1, 2-18:1) -> inositol phosphomannosylinositol phosphoceramide B' (C24) + diglyceride (1-18:1, 2-18:1) in the cytoplasm. inositolphosphotransferase (PI (1-18:1, 2-18:1) MIPC-B' (C24)), encoded by IPT1 [YDR072C].
- GDP-alpha-D-mannose + inositol-P-ceramide B' (C26) -> GDP + H+ + mannosylinositol phosphorylceramide B' (C26) in the cytoplasm. MIPC synthase, encoded by (CSG2 [YBR036C] and CSH1 [YBR161W]) or (CSG2 [YBR036C] and SUR1 [YPL057C]). model.S(604,600) curated (PR #222)
- mannosylinositol phosphorylceramide B' (C26) + 1-phosphatidyl-1D-myo-inositol (1-16:0, 2-16:1) -> inositol phosphomannosylinositol phosphoceramide B' (C26) + diglyceride (1-16:0, 2-16:1) in the cytoplasm. inositolphosphotransferase (PI (1-16:0, 2-16:1) MIPC-B' (C26)), encoded by IPT1 [YDR072C].
- mannosylinositol phosphorylceramide B' (C26) + 1-phosphatidyl-1D-myo-inositol (1-16:1, 2-16:1) -> inositol phosphomannosylinositol phosphoceramide B' (C26) + diglyceride (1-16:1, 2-16:1) in the cytoplasm. inositolphosphotransferase (PI (1-16:1, 2-16:1) MIPC-B' (C26)), encoded by IPT1 [YDR072C].
- mannosylinositol phosphorylceramide B' (C26) + 1-phosphatidyl-1D-myo-inositol (1-18:0, 2-16:1) -> inositol phosphomannosylinositol phosphoceramide B' (C26) + diglyceride (1-18:0, 2-16:1) in the cytoplasm. inositolphosphotransferase (PI (1-18:0, 2-16:1) MIPC-B' (C26)), encoded by IPT1 [YDR072C].
- mannosylinositol phosphorylceramide B' (C26) + 1-phosphatidyl-1D-myo-inositol (1-18:1, 2-16:1) -> inositol phosphomannosylinositol phosphoceramide B' (C26) + diglyceride (1-18:1, 2-16:1) in the cytoplasm. inositolphosphotransferase (PI (1-18:1, 2-16:1) MIPC-B' (C26)), encoded by IPT1 [YDR072C].
- mannosylinositol phosphorylceramide B' (C26) + 1-phosphatidyl-1D-myo-inositol (1-16:0, 2-18:1) -> inositol phosphomannosylinositol phosphoceramide B' (C26) + diglyceride (1-16:0, 2-18:1) in the cytoplasm. inositolphosphotransferase (PI (1-16:0, 2-18:1) MIPC-B' (C26)), encoded by IPT1 [YDR072C].
- mannosylinositol phosphorylceramide B' (C26) + 1-phosphatidyl-1D-myo-inositol (1-16:1, 2-18:1) -> inositol phosphomannosylinositol phosphoceramide B' (C26) + diglyceride (1-16:1, 2-18:1) in the cytoplasm. inositolphosphotransferase (PI (1-16:1, 2-18:1) MIPC-B' (C26)), encoded by IPT1 [YDR072C].
- mannosylinositol phosphorylceramide B' (C26) + 1-phosphatidyl-1D-myo-inositol (1-18:0, 2-18:1) -> inositol phosphomannosylinositol phosphoceramide B' (C26) + diglyceride (1-18:0, 2-18:1) in the cytoplasm. inositolphosphotransferase (PI (1-18:0, 2-18:1) MIPC-B' (C26)), encoded by IPT1 [YDR072C].
- mannosylinositol phosphorylceramide B' (C26) + 1-phosphatidyl-1D-myo-inositol (1-18:1, 2-18:1) -> inositol phosphomannosylinositol phosphoceramide B' (C26) + diglyceride (1-18:1, 2-18:1) in the cytoplasm. inositolphosphotransferase (PI (1-18:1, 2-18:1) MIPC-B' (C26)), encoded by IPT1 [YDR072C].
- GDP-alpha-D-mannose + inositol-P-ceramide B (C24) -> GDP + H+ + mannosylinositol phosphorylceramide B (C24) in the cytoplasm. MIPC synthase, encoded by (CSG2 [YBR036C] and CSH1 [YBR161W]) or (CSG2 [YBR036C] and SUR1 [YPL057C]). model.S(604,601) curated (PR #222)
- mannosylinositol phosphorylceramide B (C24) + 1-phosphatidyl-1D-myo-inositol (1-16:0, 2-16:1) -> inositol phosphomannosylinositol phosphoceramide B (C24) + diglyceride (1-16:0, 2-16:1) in the cytoplasm. inositolphosphotransferase (PI (1-16:0, 2-16:1) MIPC-B (C24)), encoded by IPT1 [YDR072C].
- mannosylinositol phosphorylceramide B (C24) + 1-phosphatidyl-1D-myo-inositol (1-16:1, 2-16:1) -> inositol phosphomannosylinositol phosphoceramide B (C24) + diglyceride (1-16:1, 2-16:1) in the cytoplasm. inositolphosphotransferase (PI (1-16:1, 2-16:1) MIPC-B (C24)), encoded by IPT1 [YDR072C].
- mannosylinositol phosphorylceramide B (C24) + 1-phosphatidyl-1D-myo-inositol (1-18:0, 2-16:1) -> inositol phosphomannosylinositol phosphoceramide B (C24) + diglyceride (1-18:0, 2-16:1) in the cytoplasm. inositolphosphotransferase (PI (1-18:0, 2-16:1) MIPC-B (C24)), encoded by IPT1 [YDR072C].
- mannosylinositol phosphorylceramide B (C24) + 1-phosphatidyl-1D-myo-inositol (1-18:1, 2-16:1) -> inositol phosphomannosylinositol phosphoceramide B (C24) + diglyceride (1-18:1, 2-16:1) in the cytoplasm. inositolphosphotransferase (PI (1-18:1, 2-16:1) MIPC-B (C24)), encoded by IPT1 [YDR072C].
- mannosylinositol phosphorylceramide B (C24) + 1-phosphatidyl-1D-myo-inositol (1-16:0, 2-18:1) -> inositol phosphomannosylinositol phosphoceramide B (C24) + diglyceride (1-16:0, 2-18:1) in the cytoplasm. inositolphosphotransferase (PI (1-16:0, 2-18:1) MIPC-B (C24)), encoded by IPT1 [YDR072C].
- mannosylinositol phosphorylceramide B (C24) + 1-phosphatidyl-1D-myo-inositol (1-16:1, 2-18:1) -> inositol phosphomannosylinositol phosphoceramide B (C24) + diglyceride (1-16:1, 2-18:1) in the cytoplasm. inositolphosphotransferase (PI (1-16:1, 2-18:1) MIPC-B (C24)), encoded by IPT1 [YDR072C].
- mannosylinositol phosphorylceramide B (C24) + 1-phosphatidyl-1D-myo-inositol (1-18:0, 2-18:1) -> inositol phosphomannosylinositol phosphoceramide B (C24) + diglyceride (1-18:0, 2-18:1) in the cytoplasm. inositolphosphotransferase (PI (1-18:0, 2-18:1) MIPC-B (C24)), encoded by IPT1 [YDR072C].
- mannosylinositol phosphorylceramide B (C24) + 1-phosphatidyl-1D-myo-inositol (1-18:1, 2-18:1) -> inositol phosphomannosylinositol phosphoceramide B (C24) + diglyceride (1-18:1, 2-18:1) in the cytoplasm. inositolphosphotransferase (PI (1-18:1, 2-18:1) MIPC-B (C24)), encoded by IPT1 [YDR072C].
- GDP-alpha-D-mannose + inositol-P-ceramide B (C26) -> GDP + H+ + mannosylinositol phosphorylceramide B (C26) in the cytoplasm. MIPC synthase, encoded by (CSG2 [YBR036C] and CSH1 [YBR161W]) or (CSG2 [YBR036C] and SUR1 [YPL057C]). model.S(604,602) curated (PR #222)
- mannosylinositol phosphorylceramide B (C26) + 1-phosphatidyl-1D-myo-inositol (1-16:0, 2-16:1) -> inositol phosphomannosylinositol phosphoceramide B (C26) + diglyceride (1-16:0, 2-16:1) in the cytoplasm. inositolphosphotransferase (PI (1-16:0, 2-16:1) MIPC-B (C26)), encoded by IPT1 [YDR072C].
- mannosylinositol phosphorylceramide B (C26) + 1-phosphatidyl-1D-myo-inositol (1-16:1, 2-16:1) -> inositol phosphomannosylinositol phosphoceramide B (C26) + diglyceride (1-16:1, 2-16:1) in the cytoplasm. inositolphosphotransferase (PI (1-16:1, 2-16:1) MIPC-B (C26)), encoded by IPT1 [YDR072C].
- mannosylinositol phosphorylceramide B (C26) + 1-phosphatidyl-1D-myo-inositol (1-18:0, 2-16:1) -> inositol phosphomannosylinositol phosphoceramide B (C26) + diglyceride (1-18:0, 2-16:1) in the cytoplasm. inositolphosphotransferase (PI (1-18:0, 2-16:1) MIPC-B (C26)), encoded by IPT1 [YDR072C].
- mannosylinositol phosphorylceramide B (C26) + 1-phosphatidyl-1D-myo-inositol (1-18:1, 2-16:1) -> inositol phosphomannosylinositol phosphoceramide B (C26) + diglyceride (1-18:1, 2-16:1) in the cytoplasm. inositolphosphotransferase (PI (1-18:1, 2-16:1) MIPC-B (C26)), encoded by IPT1 [YDR072C].
- mannosylinositol phosphorylceramide B (C26) + 1-phosphatidyl-1D-myo-inositol (1-16:0, 2-18:1) -> inositol phosphomannosylinositol phosphoceramide B (C26) + diglyceride (1-16:0, 2-18:1) in the cytoplasm. inositolphosphotransferase (PI (1-16:0, 2-18:1) MIPC-B (C26)), encoded by IPT1 [YDR072C].
- mannosylinositol phosphorylceramide B (C26) + 1-phosphatidyl-1D-myo-inositol (1-16:1, 2-18:1) -> inositol phosphomannosylinositol phosphoceramide B (C26) + diglyceride (1-16:1, 2-18:1) in the cytoplasm. inositolphosphotransferase (PI (1-16:1, 2-18:1) MIPC-B (C26)), encoded by IPT1 [YDR072C].
- mannosylinositol phosphorylceramide B (C26) + 1-phosphatidyl-1D-myo-inositol (1-18:0, 2-18:1) -> inositol phosphomannosylinositol phosphoceramide B (C26) + diglyceride (1-18:0, 2-18:1) in the cytoplasm. inositolphosphotransferase (PI (1-18:0, 2-18:1) MIPC-B (C26)), encoded by IPT1 [YDR072C].
- mannosylinositol phosphorylceramide B (C26) + 1-phosphatidyl-1D-myo-inositol (1-18:1, 2-18:1) -> inositol phosphomannosylinositol phosphoceramide B (C26) + diglyceride (1-18:1, 2-18:1) in the cytoplasm. inositolphosphotransferase (PI (1-18:1, 2-18:1) MIPC-B (C26)), encoded by IPT1 [YDR072C].
- GDP-alpha-D-mannose + inositol-P-ceramide C (C24) -> GDP + H+ + mannosylinositol phosphorylceramide C (C24) in the cytoplasm. MIPC synthase, encoded by (CSG2 [YBR036C] and CSH1 [YBR161W]) or (CSG2 [YBR036C] and SUR1 [YPL057C]). model.S(604,603) curated (PR #222)
- mannosylinositol phosphorylceramide C (C24) + 1-phosphatidyl-1D-myo-inositol (1-16:0, 2-16:1) -> inositol phosphomannosylinositol phosphoceramide C (C24) + diglyceride (1-16:0, 2-16:1) in the cytoplasm. inositolphosphotransferase (PI (1-16:0, 2-16:1) MIPC-C (C24)), encoded by IPT1 [YDR072C].
- mannosylinositol phosphorylceramide C (C24) + 1-phosphatidyl-1D-myo-inositol (1-16:1, 2-16:1) -> inositol phosphomannosylinositol phosphoceramide C (C24) + diglyceride (1-16:1, 2-16:1) in the cytoplasm. inositolphosphotransferase (PI (1-16:1, 2-16:1) MIPC-C (C24)), encoded by IPT1 [YDR072C].
- mannosylinositol phosphorylceramide C (C24) + 1-phosphatidyl-1D-myo-inositol (1-18:0, 2-16:1) -> inositol phosphomannosylinositol phosphoceramide C (C24) + diglyceride (1-18:0, 2-16:1) in the cytoplasm. inositolphosphotransferase (PI (1-18:0, 2-16:1) MIPC-C (C24)), encoded by IPT1 [YDR072C].
- mannosylinositol phosphorylceramide C (C24) + 1-phosphatidyl-1D-myo-inositol (1-18:1, 2-16:1) -> inositol phosphomannosylinositol phosphoceramide C (C24) + diglyceride (1-18:1, 2-16:1) in the cytoplasm. inositolphosphotransferase (PI (1-18:1, 2-16:1) MIPC-C (C24)), encoded by IPT1 [YDR072C].
- mannosylinositol phosphorylceramide C (C24) + 1-phosphatidyl-1D-myo-inositol (1-16:0, 2-18:1) -> inositol phosphomannosylinositol phosphoceramide C (C24) + diglyceride (1-16:0, 2-18:1) in the cytoplasm. inositolphosphotransferase (PI (1-16:0, 2-18:1) MIPC-C (C24)), encoded by IPT1 [YDR072C].
- mannosylinositol phosphorylceramide C (C24) + 1-phosphatidyl-1D-myo-inositol (1-16:1, 2-18:1) -> inositol phosphomannosylinositol phosphoceramide C (C24) + diglyceride (1-16:1, 2-18:1) in the cytoplasm. inositolphosphotransferase (PI (1-16:1, 2-18:1) MIPC-C (C24)), encoded by IPT1 [YDR072C].
- mannosylinositol phosphorylceramide C (C24) + 1-phosphatidyl-1D-myo-inositol (1-18:0, 2-18:1) -> inositol phosphomannosylinositol phosphoceramide C (C24) + diglyceride (1-18:0, 2-18:1) in the cytoplasm. inositolphosphotransferase (PI (1-18:0, 2-18:1) MIPC-C (C24)), encoded by IPT1 [YDR072C].
- mannosylinositol phosphorylceramide C (C24) + 1-phosphatidyl-1D-myo-inositol (1-18:1, 2-18:1) -> inositol phosphomannosylinositol phosphoceramide C (C24) + diglyceride (1-18:1, 2-18:1) in the cytoplasm. inositolphosphotransferase (PI (1-18:1, 2-18:1) MIPC-C (C24)), encoded by IPT1 [YDR072C].
- GDP-alpha-D-mannose + inositol-P-ceramide D (C24) -> GDP + H+ + mannosylinositol phosphorylceramide D (C24) in the cytoplasm. MIPC synthase, encoded by (CSG2 [YBR036C] and CSH1 [YBR161W]) or (CSG2 [YBR036C] and SUR1 [YPL057C]). model.S(604,605) curated (PR #222)
- mannosylinositol phosphorylceramide D (C24) + 1-phosphatidyl-1D-myo-inositol (1-16:0, 2-16:1) -> inositol phosphomannosylinositol phosphoceramide D (C24) + diglyceride (1-16:0, 2-16:1) in the cytoplasm. inositolphosphotransferase (PI (1-16:0, 2-16:1) MIPC-D (C24)), encoded by IPT1 [YDR072C].
- mannosylinositol phosphorylceramide D (C24) + 1-phosphatidyl-1D-myo-inositol (1-16:1, 2-16:1) -> inositol phosphomannosylinositol phosphoceramide D (C24) + diglyceride (1-16:1, 2-16:1) in the cytoplasm. inositolphosphotransferase (PI (1-16:1, 2-16:1) MIPC-D (C24)), encoded by IPT1 [YDR072C].
- mannosylinositol phosphorylceramide D (C24) + 1-phosphatidyl-1D-myo-inositol (1-18:0, 2-16:1) -> inositol phosphomannosylinositol phosphoceramide D (C24) + diglyceride (1-18:0, 2-16:1) in the cytoplasm. inositolphosphotransferase (PI (1-18:0, 2-16:1) MIPC-D (C24)), encoded by IPT1 [YDR072C].
- mannosylinositol phosphorylceramide D (C24) + 1-phosphatidyl-1D-myo-inositol (1-18:1, 2-16:1) -> inositol phosphomannosylinositol phosphoceramide D (C24) + diglyceride (1-18:1, 2-16:1) in the cytoplasm. inositolphosphotransferase (PI (1-18:1, 2-16:1) MIPC-D (C24)), encoded by IPT1 [YDR072C].
- mannosylinositol phosphorylceramide D (C24) + 1-phosphatidyl-1D-myo-inositol (1-16:0, 2-18:1) -> inositol phosphomannosylinositol phosphoceramide D (C24) + diglyceride (1-16:0, 2-18:1) in the cytoplasm. inositolphosphotransferase (PI (1-16:0, 2-18:1) MIPC-D (C24)), encoded by IPT1 [YDR072C].
- mannosylinositol phosphorylceramide D (C24) + 1-phosphatidyl-1D-myo-inositol (1-16:1, 2-18:1) -> inositol phosphomannosylinositol phosphoceramide D (C24) + diglyceride (1-16:1, 2-18:1) in the cytoplasm. inositolphosphotransferase (PI (1-16:1, 2-18:1) MIPC-D (C24)), encoded by IPT1 [YDR072C].
- mannosylinositol phosphorylceramide D (C24) + 1-phosphatidyl-1D-myo-inositol (1-18:0, 2-18:1) -> inositol phosphomannosylinositol phosphoceramide D (C24) + diglyceride (1-18:0, 2-18:1) in the cytoplasm. inositolphosphotransferase (PI (1-18:0, 2-18:1) MIPC-D (C24)), encoded by IPT1 [YDR072C].
- mannosylinositol phosphorylceramide D (C24) + 1-phosphatidyl-1D-myo-inositol (1-18:1, 2-18:1) -> inositol phosphomannosylinositol phosphoceramide D (C24) + diglyceride (1-18:1, 2-18:1) in the cytoplasm. inositolphosphotransferase (PI (1-18:1, 2-18:1) MIPC-D (C24)), encoded by IPT1 [YDR072C].
- GDP-alpha-D-mannose + inositol-P-ceramide D (C26) -> GDP + H+ + mannosylinositol phosphorylceramide D (C26) in the cytoplasm. MIPC synthase, encoded by (CSG2 [YBR036C] and CSH1 [YBR161W]) or (CSG2 [YBR036C] and SUR1 [YPL057C]). model.S(604,606) curated (PR #222)
- mannosylinositol phosphorylceramide D (C26) + 1-phosphatidyl-1D-myo-inositol (1-16:0, 2-16:1) -> inositol phosphomannosylinositol phosphoceramide D (C26) + diglyceride (1-16:0, 2-16:1) in the cytoplasm. inositolphosphotransferase (PI (1-16:0, 2-16:1) MIPC-D (C26)), encoded by IPT1 [YDR072C].
- mannosylinositol phosphorylceramide D (C26) + 1-phosphatidyl-1D-myo-inositol (1-16:1, 2-16:1) -> inositol phosphomannosylinositol phosphoceramide D (C26) + diglyceride (1-16:1, 2-16:1) in the cytoplasm. inositolphosphotransferase (PI (1-16:1, 2-16:1) MIPC-D (C26)), encoded by IPT1 [YDR072C].
- mannosylinositol phosphorylceramide D (C26) + 1-phosphatidyl-1D-myo-inositol (1-18:0, 2-16:1) -> inositol phosphomannosylinositol phosphoceramide D (C26) + diglyceride (1-18:0, 2-16:1) in the cytoplasm. inositolphosphotransferase (PI (1-18:0, 2-16:1) MIPC-D (C26)), encoded by IPT1 [YDR072C].
- mannosylinositol phosphorylceramide D (C26) + 1-phosphatidyl-1D-myo-inositol (1-18:1, 2-16:1) -> inositol phosphomannosylinositol phosphoceramide D (C26) + diglyceride (1-18:1, 2-16:1) in the cytoplasm. inositolphosphotransferase (PI (1-18:1, 2-16:1) MIPC-D (C26)), encoded by IPT1 [YDR072C].
- mannosylinositol phosphorylceramide D (C26) + 1-phosphatidyl-1D-myo-inositol (1-16:0, 2-18:1) -> inositol phosphomannosylinositol phosphoceramide D (C26) + diglyceride (1-16:0, 2-18:1) in the cytoplasm. inositolphosphotransferase (PI (1-16:0, 2-18:1) MIPC-D (C26)), encoded by IPT1 [YDR072C].
- mannosylinositol phosphorylceramide D (C26) + 1-phosphatidyl-1D-myo-inositol (1-16:1, 2-18:1) -> inositol phosphomannosylinositol phosphoceramide D (C26) + diglyceride (1-16:1, 2-18:1) in the cytoplasm. inositolphosphotransferase (PI (1-16:1, 2-18:1) MIPC-D (C26)), encoded by IPT1 [YDR072C].
- mannosylinositol phosphorylceramide D (C26) + 1-phosphatidyl-1D-myo-inositol (1-18:0, 2-18:1) -> inositol phosphomannosylinositol phosphoceramide D (C26) + diglyceride (1-18:0, 2-18:1) in the cytoplasm. inositolphosphotransferase (PI (1-18:0, 2-18:1) MIPC-D (C26)), encoded by IPT1 [YDR072C].
- mannosylinositol phosphorylceramide D (C26) + 1-phosphatidyl-1D-myo-inositol (1-18:1, 2-18:1) -> inositol phosphomannosylinositol phosphoceramide D (C26) + diglyceride (1-18:1, 2-18:1) in the cytoplasm. inositolphosphotransferase (PI (1-18:1, 2-18:1) MIPC-D (C26)), encoded by IPT1 [YDR072C].
- ceramide-1 (C24) + 1-phosphatidyl-1D-myo-inositol (1-18:1, 2-18:1) -> inositol-P-ceramide A (C24) + diglyceride (1-18:1, 2-18:1) in the cytoplasm. IPC synthase (PI (1-18:1, 2-18:1) ceramide-1 (C24)), encoded by KEI1 [YDR367W] and AUR1 [YKL004W].
- GDP-alpha-D-mannose + inositol-P-ceramide A (C24) -> GDP + H+ + mannosylinositol phosphorylceramide A (C24) in the cytoplasm. MIPC synthase, encoded by (CSG2 [YBR036C] and CSH1 [YBR161W]) or (CSG2 [YBR036C] and SUR1 [YPL057C]). model.S(604,597) curated (PR #222)
- mannosylinositol phosphorylceramide A (C24) + 1-phosphatidyl-1D-myo-inositol (1-16:0, 2-16:1) -> inositol phosphomannosylinositol phosphoceramide A (C24) + diglyceride (1-16:0, 2-16:1) in the cytoplasm. inositolphosphotransferase (PI (1-16:0, 2-16:1) MIPC-A (C24)), encoded by IPT1 [YDR072C].
- mannosylinositol phosphorylceramide A (C24) + 1-phosphatidyl-1D-myo-inositol (1-16:1, 2-16:1) -> inositol phosphomannosylinositol phosphoceramide A (C24) + diglyceride (1-16:1, 2-16:1) in the cytoplasm. inositolphosphotransferase (PI (1-16:1, 2-16:1) MIPC-A (C24)), encoded by IPT1 [YDR072C].
- mannosylinositol phosphorylceramide A (C24) + 1-phosphatidyl-1D-myo-inositol (1-18:0, 2-16:1) -> inositol phosphomannosylinositol phosphoceramide A (C24) + diglyceride (1-18:0, 2-16:1) in the cytoplasm. inositolphosphotransferase (PI (1-18:0, 2-16:1) MIPC-A (C24)), encoded by IPT1 [YDR072C].
- mannosylinositol phosphorylceramide A (C24) + 1-phosphatidyl-1D-myo-inositol (1-18:1, 2-16:1) -> inositol phosphomannosylinositol phosphoceramide A (C24) + diglyceride (1-18:1, 2-16:1) in the cytoplasm. inositolphosphotransferase (PI (1-18:1, 2-16:1) MIPC-A (C24)), encoded by IPT1 [YDR072C].
- mannosylinositol phosphorylceramide A (C24) + 1-phosphatidyl-1D-myo-inositol (1-16:0, 2-18:1) -> inositol phosphomannosylinositol phosphoceramide A (C24) + diglyceride (1-16:0, 2-18:1) in the cytoplasm. inositolphosphotransferase (PI (1-16:0, 2-18:1) MIPC-A (C24)), encoded by IPT1 [YDR072C].
- mannosylinositol phosphorylceramide A (C24) + 1-phosphatidyl-1D-myo-inositol (1-16:1, 2-18:1) -> inositol phosphomannosylinositol phosphoceramide A (C24) + diglyceride (1-16:1, 2-18:1) in the cytoplasm. inositolphosphotransferase (PI (1-16:1, 2-18:1) MIPC-A (C24)), encoded by IPT1 [YDR072C].
- mannosylinositol phosphorylceramide A (C24) + 1-phosphatidyl-1D-myo-inositol (1-18:0, 2-18:1) -> inositol phosphomannosylinositol phosphoceramide A (C24) + diglyceride (1-18:0, 2-18:1) in the cytoplasm. inositolphosphotransferase (PI (1-18:0, 2-18:1) MIPC-A (C24)), encoded by IPT1 [YDR072C].
- mannosylinositol phosphorylceramide A (C24) + 1-phosphatidyl-1D-myo-inositol (1-18:1, 2-18:1) -> inositol phosphomannosylinositol phosphoceramide A (C24) + diglyceride (1-18:1, 2-18:1) in the cytoplasm. inositolphosphotransferase (PI (1-18:1, 2-18:1) MIPC-A (C24)), encoded by IPT1 [YDR072C].
- ceramide-1 (C26) + 1-phosphatidyl-1D-myo-inositol (1-16:0, 2-16:1) -> inositol-P-ceramide A (C26) + diglyceride (1-16:0, 2-16:1) in the cytoplasm. IPC synthase (PI (1-16:0, 2-16:1) ceramide-1 (C26)), encoded by KEI1 [YDR367W] and AUR1 [YKL004W].
- GDP-alpha-D-mannose + inositol-P-ceramide A (C26) -> GDP + H+ + mannosylinositol phosphorylceramide A (C26) in the cytoplasm. MIPC synthase, encoded by (CSG2 [YBR036C] and CSH1 [YBR161W]) or (CSG2 [YBR036C] and SUR1 [YPL057C]). model.S(604,598) curated (PR #222)
- mannosylinositol phosphorylceramide A (C26) + 1-phosphatidyl-1D-myo-inositol (1-16:0, 2-16:1) -> inositol phosphomannosylinositol phosphoceramide A (C26) + diglyceride (1-16:0, 2-16:1) in the cytoplasm. inositolphosphotransferase (PI (1-16:0, 2-16:1) MIPC-A (C26)), encoded by IPT1 [YDR072C].
- mannosylinositol phosphorylceramide A (C26) + 1-phosphatidyl-1D-myo-inositol (1-16:1, 2-16:1) -> inositol phosphomannosylinositol phosphoceramide A (C26) + diglyceride (1-16:1, 2-16:1) in the cytoplasm. inositolphosphotransferase (PI (1-16:1, 2-16:1) MIPC-A (C26)), encoded by IPT1 [YDR072C].
- mannosylinositol phosphorylceramide A (C26) + 1-phosphatidyl-1D-myo-inositol (1-18:0, 2-16:1) -> inositol phosphomannosylinositol phosphoceramide A (C26) + diglyceride (1-18:0, 2-16:1) in the cytoplasm. inositolphosphotransferase (PI (1-18:0, 2-16:1) MIPC-A (C26)), encoded by IPT1 [YDR072C].
- mannosylinositol phosphorylceramide A (C26) + 1-phosphatidyl-1D-myo-inositol (1-18:1, 2-16:1) -> inositol phosphomannosylinositol phosphoceramide A (C26) + diglyceride (1-18:1, 2-16:1) in the cytoplasm. inositolphosphotransferase (PI (1-18:1, 2-16:1) MIPC-A (C26)), encoded by IPT1 [YDR072C].
- mannosylinositol phosphorylceramide A (C26) + 1-phosphatidyl-1D-myo-inositol (1-16:0, 2-18:1) -> inositol phosphomannosylinositol phosphoceramide A (C26) + diglyceride (1-16:0, 2-18:1) in the cytoplasm. inositolphosphotransferase (PI (1-16:0, 2-18:1) MIPC-A (C26)), encoded by IPT1 [YDR072C].
- mannosylinositol phosphorylceramide A (C26) + 1-phosphatidyl-1D-myo-inositol (1-16:1, 2-18:1) -> inositol phosphomannosylinositol phosphoceramide A (C26) + diglyceride (1-16:1, 2-18:1) in the cytoplasm. inositolphosphotransferase (PI (1-16:1, 2-18:1) MIPC-A (C26)), encoded by IPT1 [YDR072C].
- mannosylinositol phosphorylceramide A (C26) + 1-phosphatidyl-1D-myo-inositol (1-18:0, 2-18:1) -> inositol phosphomannosylinositol phosphoceramide A (C26) + diglyceride (1-18:0, 2-18:1) in the cytoplasm. inositolphosphotransferase (PI (1-18:0, 2-18:1) MIPC-A (C26)), encoded by IPT1 [YDR072C].
- mannosylinositol phosphorylceramide A (C26) + 1-phosphatidyl-1D-myo-inositol (1-18:1, 2-18:1) -> inositol phosphomannosylinositol phosphoceramide A (C26) + diglyceride (1-18:1, 2-18:1) in the cytoplasm. inositolphosphotransferase (PI (1-18:1, 2-18:1) MIPC-A (C26)), encoded by IPT1 [YDR072C].
- ceramide-3 (C26) + 1-phosphatidyl-1D-myo-inositol (1-18:1, 2-18:1) -> inositol-P-ceramide C (C26) + diglyceride (1-18:1, 2-18:1) in the cytoplasm. IPC synthase (PI (1-18:1, 2-18:1) ceramide-3 (C26)), encoded by KEI1 [YDR367W] and AUR1 [YKL004W].
- GDP-alpha-D-mannose + inositol-P-ceramide C (C26) -> GDP + H+ + mannosylinositol phosphorylceramide C (C26) in the cytoplasm. MIPC synthase, encoded by (CSG2 [YBR036C] and CSH1 [YBR161W]) or (CSG2 [YBR036C] and SUR1 [YPL057C]). model.S(604,604) curated (PR #222)
- mannosylinositol phosphorylceramide C (C26) + 1-phosphatidyl-1D-myo-inositol (1-16:0, 2-16:1) -> inositol phosphomannosylinositol phosphoceramide C (C26) + diglyceride (1-16:0, 2-16:1) in the cytoplasm. inositolphosphotransferase (PI (1-16:0, 2-16:1) MIPC-C (C26)), encoded by IPT1 [YDR072C].
- mannosylinositol phosphorylceramide C (C26) + 1-phosphatidyl-1D-myo-inositol (1-16:1, 2-16:1) -> inositol phosphomannosylinositol phosphoceramide C (C26) + diglyceride (1-16:1, 2-16:1) in the cytoplasm. inositolphosphotransferase (PI (1-16:1, 2-16:1) MIPC-C (C26)), encoded by IPT1 [YDR072C].
- mannosylinositol phosphorylceramide C (C26) + 1-phosphatidyl-1D-myo-inositol (1-18:0, 2-16:1) -> inositol phosphomannosylinositol phosphoceramide C (C26) + diglyceride (1-18:0, 2-16:1) in the cytoplasm. inositolphosphotransferase (PI (1-18:0, 2-16:1) MIPC-C (C26)), encoded by IPT1 [YDR072C].
- mannosylinositol phosphorylceramide C (C26) + 1-phosphatidyl-1D-myo-inositol (1-18:1, 2-16:1) -> inositol phosphomannosylinositol phosphoceramide C (C26) + diglyceride (1-18:1, 2-16:1) in the cytoplasm. inositolphosphotransferase (PI (1-18:1, 2-16:1) MIPC-C (C26)), encoded by IPT1 [YDR072C].
- mannosylinositol phosphorylceramide C (C26) + 1-phosphatidyl-1D-myo-inositol (1-16:0, 2-18:1) -> inositol phosphomannosylinositol phosphoceramide C (C26) + diglyceride (1-16:0, 2-18:1) in the cytoplasm. inositolphosphotransferase (PI (1-16:0, 2-18:1) MIPC-C (C26)), encoded by IPT1 [YDR072C].
- mannosylinositol phosphorylceramide C (C26) + 1-phosphatidyl-1D-myo-inositol (1-16:1, 2-18:1) -> inositol phosphomannosylinositol phosphoceramide C (C26) + diglyceride (1-16:1, 2-18:1) in the cytoplasm. inositolphosphotransferase (PI (1-16:1, 2-18:1) MIPC-C (C26)), encoded by IPT1 [YDR072C].
- mannosylinositol phosphorylceramide C (C26) + 1-phosphatidyl-1D-myo-inositol (1-18:0, 2-18:1) -> inositol phosphomannosylinositol phosphoceramide C (C26) + diglyceride (1-18:0, 2-18:1) in the cytoplasm. inositolphosphotransferase (PI (1-18:0, 2-18:1) MIPC-C (C26)), encoded by IPT1 [YDR072C].
- mannosylinositol phosphorylceramide C (C26) + 1-phosphatidyl-1D-myo-inositol (1-18:1, 2-18:1) -> inositol phosphomannosylinositol phosphoceramide C (C26) + diglyceride (1-18:1, 2-18:1) in the cytoplasm. inositolphosphotransferase (PI (1-18:1, 2-18:1) MIPC-C (C26)), encoded by IPT1 [YDR072C].

Genes: CSG2, CSH1, SUR1, IPT1, KEI1, AUR1